# Protein export - Candidatus Portiera aleyrodidarum BT-QVLC
KEGG pathway plo03060
Organism: Candidatus Portiera aleyrodidarum BT-QVLC (Prokaryotes > Bacteria > other Gammaproteobacteria > Portiera)
Projected from a reference pathway through KEGG orthologs, so not all of it need apply to this organism.
Class: Genetic Information Processing > Folding, sorting and degradation

[Genes]
C548_145: preprotein translocase subunit SecA [K03070; EC 7.4.2.8]
C548_056: preprotein translocase subunit SecE [K03073]
C548_088: preprotein translocase subunit SecY [K03076]
